One subsystem of AGORA2 Escherichia coli O111 H8 str CVM9634, a genome-scale metabolic model of Escherichia coli O111 H8 str CVM9634, version 2.01: 24 reactions and 35 genes.

1. acetaldehyde dehydrogenase (acetylating), EC 1.2.1.10
   Acetaldehyde + CoA + NAD+ <=> Acetyl-CoA + H+ + NADH  (cytosol)
   Genes: BC62_RS20920 or BC62_RS15400
   MetaNetX MNXR353

2. Acetyl-CoA:carbon-dioxide ligase (ADP-forming), EC 6.4.1.2
   Acetyl-CoA + Carboxybiotin-carboxyl-carrier protein => Holocarboxylase (biotin covalent bound to Lys residue of apoC) + Malonyl-CoA  (cytosol)
   Genes: BC62_RS18155 and BC62_RS00090
   MetaNetX MNXR48676

3. Pyruvate-flavodoxin oxidoreductase (EC 1.2.7.-), EC 1.2.7.1
   Acetyl-CoA + CO2 + Reduced ferredoxin <=> CoA + Oxidized ferredoxin + H+ + Pyruvate  (cytosol)
   Genes: BC62_RS16455
   MetaNetX MNXR84837

4. D-Lactate Dehydrogenase, EC 1.1.1.28
   D-lactate + NAD+ <=> H+ + NADH + Pyruvate  (cytosol)
   Genes: BC62_RS15835 or BC62_RS16470
   Rhea 16372; KEGG R00704; MetaNetX MNXR101037

5. pyruvate formate lyase, EC 2.3.1.54
   CoA + Pyruvate => Acetyl-CoA + Formate  (cytosol)
   Genes: (BC62_RS21565 or BC62_RS09025 or BC62_RS27695 or BC62_RS11155) or (BC62_RS27690 or BC62_RS21560 or BC62_RS09030)
   MetaNetX MNXR4175

6. phosphotransacetylase, EC 2.3.1.8
   Acetyl-CoA + phosphate <=> Acetyl phosphate + CoA  (cytosol)
   Genes: BC62_RS06060
   MetaNetX MNXR4502

7. acetate kinase, EC 2.7.2.1
   Acetate + ATP <=> Acetyl phosphate + ADP  (cytosol)
   Genes: BC62_RS11150
   MetaNetX MNXR390

8. acylphosphatase (2), EC 3.6.1.7
   Acetyl phosphate + H2O => Acetate + H+ + phosphate  (cytosol)
   Genes: BC62_RS28035
   MetaNetX MNXR461

9. Formate-hydrogen lyase, EC 1.2.1.2, 1.12.1.2
   Formate + H+ => CO2 + Hydrogen  (cytosol)
   MetaNetX MNXR68996

10. pyruvate oxidase, EC 1.2.2.2
   H2O + Pyruvate + Ubiquinone-8 => Acetate + CO2 + Ubiquinol-8  (cytosol)
   Genes: BC62_RS27530
   MetaNetX MNXR55841

11. 2-Oxogluterate synthase, EC 1.2.4.2, 1.8.1.4, 2.3.1.61
   CO2 + NADH + Succinyl-CoA => 2-Oxoglutarate + CoA + NAD+  (cytosol)
   Genes: BC62_RS19190 or BC62_RS19185
   MetaNetX MNXR595

12. alcohol dehydrogenase (glycerol), EC 1.1.1.1
   D-Glyceraldehyde + H+ + NADH <=> Glycerol + NAD+  (cytosol)
   Genes: BC62_RS05425 or BC62_RS29710 or BC62_RS22275 or BC62_RS10485 or BC62_RS20920
   MetaNetX MNXR68334

13. Lactaldehyde Dehydrogenase, EC 1.2.1.22
   H2O + (S)-lactaldehyde + NAD+ => 2 H+ + L-lactate + NADH  (cytosol)
   Genes: BC62_RS29705 or BC62_RS17335
   Rhea 14280; KEGG R01446; MetaNetX MNXR101018

14. L-Lactate dehydrogenase, irreversible
   2 Ferricytochrome c + L-lactate => 2 Ferrocytochrome C + 2 H+ + Pyruvate  (cytosol)
   Genes: BC62_RS23720

15. L-Lactate dehydrogenase (ubiquinone), EC 1.1.2.3
   L-lactate + Ubiquinone-8 => Pyruvate + Ubiquinol-8  (cytosol)
   Genes: BC62_RS23720
   MetaNetX MNXR55668

16. L-Lactate dehydrogenase (menaquinone), EC 1.1.2.3
   L-lactate + Menaquinone 8 => Menaquinol 8 + Pyruvate  (cytosol)
   Genes: BC62_RS23720
   MetaNetX MNXR69304

17. Malic Enzyme (NADP), EC 1.1.1.40
   L-malate + NADP+ => CO2 + NADPH + Pyruvate  (cytosol)
   Genes: BC62_RS15360
   Rhea 18256; KEGG R00216; MetaNetX MNXR101443

18. phosphoenolpyruvate carboxylase, reversible, EC 4.1.1.31
   H+ + Oxaloacetate + phosphate <=> CO2 + H2O + Phosphoenolpyruvate  (cytosol)
   Genes: BC62_RS21540
   MetaNetX MNXR4381

19. Dihydroxyacetone phosphotransferase, EC 2.7.1.121
   glycerone + Phosphoenolpyruvate => Dihydroxyacetone phosphate + Pyruvate  (cytosol)
   Genes: BC62_RS14515 or BC62_RS14515 or BC62_RS14515 or BC62_RS14520 or BC62_RS14515 or BC62_RS14525
   MetaNetX MNXR1539

20. Methylglyoxal Synthase, EC 4.2.3.3
   Dihydroxyacetone phosphate => methylglyoxal + phosphate  (cytosol)
   Genes: BC62_RS28005
   Rhea 17940; KEGG R01016; MetaNetX MNXR101551

21. Lactoylglutathione Lyase, EC 4.4.1.5
   Reduced glutathione + methylglyoxal => (R)-S-lactoylglutathionate(1-)  (cytosol)
   Genes: BC62_RS11555
   Rhea 19072; KEGG R02530; MetaNetX MNXR100355

22. Hydroxyacylglutathione Hydrolase, EC 3.1.2.6
   H2O + (R)-S-lactoylglutathionate(1-) => Reduced glutathione + H+ + D-lactate  (cytosol)
   Genes: BC62_RS03170
   Rhea 25248; KEGG R01736; MetaNetX MNXR100353

23. D-Lactate dehydrogenase irreversible, EC 1.1.2.4, 1.1.2.5
   2 Ferricytochrome c + D-lactate => 2 Ferrocytochrome C + 2 H+ + Pyruvate  (cytosol)
   Genes: BC62_RS16470 or BC62_RS15835
   MetaNetX MNXR68632

24. D-lactate dehydrogenase, EC 1.1.2.4
   D-lactate + Ubiquinone-8 => Pyruvate + Ubiquinol-8  (cytosol)
   Genes: BC62_RS16470 or BC62_RS15835
   MetaNetX MNXR69308

Subsystem: Pyruvate metabolism